Alanine and aspartate metabolism in Staphylococcus aureus subsp aureus USA300 TCH1516
Subsystem of AGORA2 Staphylococcus aureus subsp aureus USA300 TCH1516, a genome-scale metabolic model of Staphylococcus aureus subsp aureus USA300 TCH1516, version 2.01. It holds 8 reactions and 9 genes.

1. L-alanine dehydrogenase, EC 1.4.1.1
   L-alanine + Water + Nicotinamide adenine dinucleotide -> proton + Nicotinamide adenine dinucleotide - reduced + Ammonium + Pyruvate  (cytosol)
   Genes: 451516.9.1463.peg or 451516.9.1795.peg

2. Alanine Racemase, EC 5.1.1.1
   L-alanine <-> D-alanine  (cytosol)
   Genes: 451516.9.2155.peg
   Rhea 20252; KEGG R00401; MetaNetX MNXR95693

3. D-alanine--D-alanine ligase (EC 6.3.2.4)
   2 D-alanine + ATP -> ADP + D-Alanyl-D-alanine + proton + hydrogenphosphate  (cytosol)
   MetaNetX MNXR614

4. Argininosuccinate Lyase, EC 4.3.2.1
   N(omega)-(L-Arginino)succinate <-> L-arginine + Fumarate  (cytosol)
   Genes: 451516.9.2003_25.peg or 451516.9.960_26.peg
   Rhea 24023; KEGG R01086; MetaNetX MNXR95948

5. Argininosuccinate Synthase, EC 6.3.4.5
   L-aspartate + ATP + L-citrulline -> AMP + N(omega)-(L-Arginino)succinate + proton + Diphosphate  (cytosol)
   Genes: 451516.9.961_23.peg
   Rhea 10935; KEGG R01954; MetaNetX MNXR95949

6. Asparagine Synthase (Glutamine-Hydrolysing), EC 6.3.5.4
   L-aspartate + ATP + L-glutamine + Water -> AMP + L-asparagine + L-glutamate + proton + Diphosphate  (cytosol)
   Rhea 12231; KEGG R00578; MetaNetX MNXR96059

7. L-Asparagine Amidohydrolase / Cyanoamino Acid Metabolism / Nitrogen Metabolism Ec:3.5.1.1 Ec:3.5.1.38
   L-asparagine + Water -> L-aspartate + Ammonium  (cytosol)
   Genes: 451516.9.1503_15.peg
   MetaNetX MNXR81754

8. Aspartate Transaminase, EC 2.6.1.1
   2-Oxoglutarate + L-aspartate <-> L-glutamate + Oxaloacetate  (cytosol)
   Genes: 451516.9.149.peg or 451516.9.2033.peg
   Rhea 21827; KEGG R00355; MetaNetX MNXR96079